# Ascorbate and aldarate metabolism - Sphingomonas sp. M1-B02
KEGG pathway spmb00053
Organism: Sphingomonas sp. M1-B02 (Prokaryotes > Bacteria > Alphaproteobacteria > Sphingomonas)
Genes are placed on KEGG's reference pathway by orthology. The organism may not use every step.
Only part of this genome's gene assignments is listed here.
Class: Metabolism > Carbohydrate metabolism

## Reactions
  D-Glucuronolactone <=> D-Glucarate. D-Glucuronolactone + NAD+ + 2 H2O <=> D-Glucarate + NADH + H+ (R02957, EC 1.2.1.3). Catalysed by aldehyde dehydrogenase (NAD+): OKW87_16620.
  2,5-Dioxopentanoate <=> 2-Oxoglutarate. 2,5-Dioxopentanoate + NADP+ + H2O <=> 2-Oxoglutarate + NADPH + H+ (R00264, EC 1.2.1.3). Catalysed by aldehyde dehydrogenase (NAD+): OKW87_16620.
